One subsystem of Lactobacillus plantarum strain Nizo2889 (Tjmoutinho/Lactobacillus), a genome-scale metabolic model of Lactiplantibacillus plantarum: 7 reactions and 5 genes.
The model file names no subsystems; reactions are grouped by the subsystem or pathway that their identifiers have in BiGG, VMH, KEGG or MetaCyc, so a group may be only a fragment of its pathway.

reaction | equation | compartment | EC | gene rule | PMID
UDP-N-acetylmuramoyl-L-alanyl-D-glutamate:L-lysine gamma-ligase (ADP-forming) | ATP + L-Lysine + UDP-N-acetylmuramoyl-L-alanyl-D-glutamate ⇌ ADP + Phosphate + H+ + UDP-N-acetylmuramoyl-L-alanyl-D-glutamyl-L-lysine | cytosol | 6.3.2.7 | 1590_._221_._peg_._2527 | -
Undecaprenyl-diphosphate phosphohydrolase | H2O + Bactoprenyl diphosphate → Phosphate + 2 H+ + Undecaprenylphosphate | cytosol | 3.6.1.27 | 1590_._221_._peg_._3089 | -
UDPMurAc(oyl-L-Ala-D-gamma-Glu-L-Lys-D-Ala-D-Ala):undecaprenyl-phosphate phospho-N-acetylmuramoyl-pentapeptide-transferase | Undecaprenylphosphate + UDPMurAc(oyl-L-Ala-D-gamma-Glu-L-Lys-D-Ala-D-Ala) ⇌ UMP + MurAc(oyl-L-Ala-D-gamma-Glu-L-Lys-D-Ala-D-Ala)-diphospho- undecaprenol | cytosol | 2.7.8.13 | 1590_._221_._peg_._985 | -
UDP-N-acetylmuramoyl-L-alanyl-gamma-D-glutamyl-meso-2,6-diaminopimeloyl-D-alanyl-D-alanine:undecaprenyl-phosphate phospho-N-acetylmuramoyl-pentapeptide-transferase | Undecaprenylphosphate + UDP-N-acetylmuramoyl-L-alanyl-D-glutamyl-6-carboxy-L-lysyl-D-alanyl- D-alanine ⇌ UMP + Undecaprenyl-diphospho-N-acetylmuramoyl-L-alanyl-D-glutamyl-meso-2-6-diaminopimeloyl-D-alanyl-D-alanine | cytosol | 2.7.8.13 | 1590_._221_._peg_._985 | -
UDP-N-acetyl-D-glucosamine:undecaprenyl-diphospho-N-acetylmuramoyl-L-alanyl-gamma-D-glutamyl-meso-2,6-diaminopimeloyl-D-alanyl-D-alanine 4-beta-N-acetylglucosaminlytransferase | UDP-N-acetylglucosamine + Undecaprenyl-diphospho-N-acetylmuramoyl-L-alanyl-D-glutamyl-meso-2-6-diaminopimeloyl-D-alanyl-D-alanine ⇌ UDP + Undecaprenyl-diphospho-N-acetylmuramoyl--N-acetylglucosamine-L-ala-D-glu-meso-2-6-diaminopimeloyl-D-ala-D-ala | cytosol | 2.4.1.227 | 1590_._221_._peg_._987 | -
UDP-N-acetyl-D-glucosamine:N-acetyl-alpha-D-muramyl(oyl-L-Ala-gamma-D-Glu-L-Lys-D-Ala-D-Ala)-diphosphoundecaprenol 4-beta-N-acetylglucosaminlytransferase | UDP-N-acetylglucosamine + MurAc(oyl-L-Ala-D-gamma-Glu-L-Lys-D-Ala-D-Ala)-diphospho- undecaprenol ⇌ UDP + Undecaprenyl-diphospho-N-acetylmuramoyl-(N-acetylglucosamine)-L-alanyl-gamma-D-glutamyl-L-lysyl-D-alanyl-D-alanine | cytosol | 2.4.1.227 | 1590_._221_._peg_._987 | -
Undecaprenyl-diphospho-N-acetylmuramoyl-(N-acetylglucosamine)-L-alanyl-gamma-D-glutamyl-L-lysyl-D-alanyl-D-alanine:ammonia ligase (ADP-forming) | ATP + NH3 + Undecaprenyl-diphospho-N-acetylmuramoyl-(N-acetylglucosamine)-L-alanyl-gamma-D-glutamyl-L-lysyl-D-alanyl-D-alanine → ADP + Phosphate + H+ + Undecaprenyl-diphospho-N-acetylmuramoyl-(N-acetylglucosamine)-L-alanyl-D-isoglutaminyl-L-lysyl-D-alanyl-D-alanine | cytosol | 6.3.5.- | 1590_._221_._peg_._2516 | -

Subsystem: Peptidoglycan biosynthesis